One subsystem of KBase model GCF_000258405.1, a genome-scale metabolic model of Ignavibacterium album JCM 16511: 14 reactions and 15 genes.
The model file names no subsystems; reactions are grouped by the subsystem or pathway that their identifiers have in BiGG, VMH, KEGG or MetaCyc, so a group may be only a fragment of its pathway.

1. 5-Amino-2-oxopentanoate:2-oxoglutarate aminotransferase, EC 2.6.1.9
   2-Oxoglutarate + L-histidinol-phosphate <=> L-Glutamate + imidazole acetol-phosphate  (cytosol)
   Genes: IALB_RS02200

2. 5-Formiminotetrahydrofolate:L-glutamate N-formiminotransferase, EC 2.1.2.5
   L-Glutamate + 5-Formiminotetrahydrofolate <=> Tetrahydrofolate + N-Formimino-L-glutamate  (cytosol)
   Genes: IALB_RS05170

3. 1-(5-phospho-D-ribosyl)-ATP:diphosphate phospho-alpha-D-ribosyl-transferase, EC 2.4.2.17
   ATP + PRPP => PPi + H+ + Phosphoribosyl-ATP  (cytosol)
   Genes: IALB_RS02190

4. Phosphoribosyl-ATP pyrophosphohydrolase, EC 3.6.1.31
   H2O + Phosphoribosyl-ATP => PPi + 2 H+ + Phosphoribosyl-AMP  (cytosol)
   Genes: IALB_RS02225

5. 1-(5-phospho-D-ribosyl)-AMP 1,6-hydrolase, EC 3.5.4.19
   H2O + Phosphoribosyl-AMP <=> phosphoribosylformiminoaicar-phosphate  (cytosol)
   Genes: IALB_RS02225

6. N-(5'-Phospho-D-ribosylformimino)-5-amino-1- (5''-phospho-D-ribosyl)-4-imidazolecarboxamide ketol-isomerase, EC 5.3.1.16
   H+ + phosphoribosylformiminoaicar-phosphate <=> phosphoribulosylformimino-AICAR-phosphate  (cytosol)
   Genes: IALB_RS07235 and IALB_RS02215

7. Imidazole-glycerol-3-phosphate synthase, EC 2.4.2.-, 4.1.3.-, 4.3.2.10
   L-Glutamine + phosphoribulosylformimino-AICAR-phosphate => L-Glutamate + 2 H+ + D-erythro-imidazol-glycerol-phosphate + AICAR  (cytosol)
   Genes: IALB_RS01000 and IALB_RS02220 and IALB_RS02210

8. D-erythro-1-(Imidazol-4-yl)glycerol 3-phosphate hydro-lyase, EC 4.2.1.19
   D-erythro-imidazol-glycerol-phosphate => H2O + imidazole acetol-phosphate  (cytosol)
   Genes: IALB_RS02205

9. L-Histidinol-phosphate phosphohydrolase, EC 3.1.3.15
   H2O + L-histidinol-phosphate => Phosphate + L-Histidinol  (cytosol)
   Genes: IALB_RS14550

10. L-Histidinol:NAD+ oxidoreductase, EC 1.1.1.23
   NAD + L-Histidinol <=> NADH + H+ + L-Histidinal  (cytosol)
   Genes: IALB_RS02195

11. L-Histidinal:NAD+ oxidoreductase, EC 1.1.1.23
   H2O + NAD + L-Histidinal => NADH + 2 H+ + L-Histidine  (cytosol)
   Genes: IALB_RS02195

12. L-histidine ammonia-lyase (urocanate-forming), EC 4.3.1.3
   L-Histidine => NH3 + Urocanate  (cytosol)
   Genes: IALB_RS14205

13. 4,5-Dihydro-4-oxo-5-imidazolepropanoate hydro-lyase, EC 4.2.1.49
   H+ + 4-Imidazolone-5-propanoate <=> H2O + Urocanate  (cytosol)
   Genes: IALB_RS03895

14. 4-imidazolone-5-propanoate amidohydrolase, EC 3.5.2.7
   H2O + H+ + 4-Imidazolone-5-propanoate => N-Formimino-L-glutamate  (cytosol)
   Genes: IALB_RS07175

Genes: IALB_RS02200, IALB_RS14205, IALB_RS02190, IALB_RS14550, IALB_RS02195, IALB_RS02225, IALB_RS07235, IALB_RS02215, IALB_RS07175, IALB_RS01000, IALB_RS02220, IALB_RS02210, IALB_RS03895, IALB_RS02205, IALB_RS05170

Subsystem: Histidine metabolism